Streptococcus_danieliae_DSM22233.comb (thh32/MiMiC2): fatty acid beta-oxidation (peroxisome, yeast)
Organism: Streptococcus danieliae
18 reactions and 1 gene.
The model file names no subsystems; reactions are grouped by the subsystem or pathway that their identifiers have in BiGG, VMH, KEGG or MetaCyc, so a group may be only a fragment of its pathway.

1. acetyl-CoA C-acyltransferase, putative / 3-ketoacyl-CoA thiolase, putative (rxn03288_c0), EC 2.3.1.16
   CoA + 3alpha,7alpha-Dihydroxy-5beta-24-oxocholestanoyl-CoA => Propionyl-CoA + Chenodeoxyglycocholoyl-CoA  (cytosol)
   Genes: NODE_26_length_3378_cov_1.158134_1367_396

2. acetyl-CoA:propanoyl-CoA 2-C-acetyltransferase (rxn00676_c0), EC 2.3.1.16
   Acetyl-CoA + Propionyl-CoA <=> CoA + 2-Methylacetoacetyl-CoA  (cytosol)
   Genes: NODE_26_length_3378_cov_1.158134_1367_396
   KEGG R00927; MetaNetX MNXR95195

3. rxn03796 (rxn03796_c0), EC 2.3.1.16
   CoA + Benzoyl acetyl-CoA <=> H+ + Acetyl-CoA + Benzoyl-CoA  (cytosol)
   Genes: NODE_26_length_3378_cov_1.158134_1367_396
   KEGG R05506; MetaNetX MNXR109642

4. butanoyl-CoA:acetyl-CoA C-butanoyltransferase (rxn00874_c0), EC 2.3.1.16, 2.3.1.9
   Acetyl-CoA + Butyryl-CoA <=> CoA + 3-Oxohexanoyl-CoA  (cytosol)
   Genes: NODE_26_length_3378_cov_1.158134_1367_396
   KEGG R01177; MetaNetX MNXR95196

5. Octanoyl-CoA:acetyl-CoA C-acyltransferase (rxn02680_c0), EC 2.3.1.16
   Acetyl-CoA + Octanoyl-CoA <=> CoA + 3-Oxodecanoyl-CoA  (cytosol)
   Genes: NODE_26_length_3378_cov_1.158134_1367_396
   KEGG R03778; MetaNetX MNXR95198

6. myristoyl-CoA:acetylCoA C-myristoyltransferase (rxn02804_c0), EC 2.3.1.16
   Acetyl-CoA + Myristoyl-CoA <=> CoA + 3-Oxopalmitoyl-CoA  (cytosol)
   Genes: NODE_26_length_3378_cov_1.158134_1367_396
   KEGG R03991; MetaNetX MNXR95203

7. Decanoyl-CoA:acetyl-CoA C-acyltransferase (rxn03243_c0), EC 2.3.1.16
   Acetyl-CoA + Decanoyl-CoA <=> CoA + 3-Oxododecanoyl-CoA  (cytosol)
   Genes: NODE_26_length_3378_cov_1.158134_1367_396
   KEGG R04742; MetaNetX MNXR95200

8. Hexanoyl-CoA:acetyl-CoA C-acyltransferase (rxn03248_c0), EC 2.3.1.16
   Acetyl-CoA + Hexanoyl-CoA <=> CoA + 3-Oxooctanoyl-CoA  (cytosol)
   Genes: NODE_26_length_3378_cov_1.158134_1367_396
   KEGG R04747; MetaNetX MNXR109092

9. Acyl-CoA:acetyl-CoA C-acyltransferase (rxn05831_c0), EC 2.3.1.16
   Acetyl-CoA + Acyl-CoA <=> CoA + 3-Oxoacyl-CoA  (cytosol)
   Genes: NODE_26_length_3378_cov_1.158134_1367_396
   KEGG R00391; MetaNetX MNXR100928

10. Lauroyl-CoA:acetyl-CoA C-acyltransferase (rxn06510_c0), EC 2.3.1.16
   Acetyl-CoA + Lauroyl-CoA <=> CoA + 3-Oxotetradecanoyl-CoA  (cytosol)
   Genes: NODE_26_length_3378_cov_1.158134_1367_396
   KEGG R03858; MetaNetX MNXR95201

11. rxn07681 (rxn07681_c0), EC 2.3.1.16
   Acetyl-CoA + OPC6-CoA <=> CoA + 3-Oxo-OPC8-CoA  (cytosol)
   Genes: NODE_26_length_3378_cov_1.158134_1367_396
   KEGG R07891; MetaNetX MNXR111474

12. rxn07685 (rxn07685_c0), EC 2.3.1.16
   Acetyl-CoA + OPC4-CoA <=> CoA + 3-Oxo-OPC6-CoA  (cytosol)
   Genes: NODE_26_length_3378_cov_1.158134_1367_396
   KEGG R07895; MetaNetX MNXR111478

13. rxn07689 (rxn07689_c0), EC 2.3.1.16
   Acetyl-CoA + (+)-7-Isojasmonic acid CoA <=> CoA + 3-Oxo-OPC4-CoA  (cytosol)
   Genes: NODE_26_length_3378_cov_1.158134_1367_396
   KEGG R07899; MetaNetX MNXR111482

14. rxn07727 (rxn07727_c0), EC 2.3.1.16
   Acetyl-CoA + (4Z,7Z,10Z,13Z,16Z,19Z)-Docosahexaenoyl-CoA <=> CoA + (6Z,9Z,12Z,15Z,18Z,21Z)-3-Oxotetracosahexa-6,9,12,15,18,21-enoyl-CoA  (cytosol)
   Genes: NODE_26_length_3378_cov_1.158134_1367_396
   KEGG R07937; MetaNetX MNXR111520

15. rxn07743 (rxn07743_c0), EC 2.3.1.16
   Acetyl-CoA + (4Z,7Z,10Z,13Z,16Z)-Docosapentaenoyl-CoA <=> CoA + (6Z,9Z,12Z,15Z,18Z)-3-Oxotetracosapenta-6,9,12,15,18-enoyl-CoA  (cytosol)
   Genes: NODE_26_length_3378_cov_1.158134_1367_396
   KEGG R07953; MetaNetX MNXR111536

16. 7-methyl-3-oxo-6-octenoyl-CoA:acetyl-CoA C-acyltransferase (rxn07880_c0), EC 2.3.1.16
   CoA + 7-Methyl-3-oxo-6-octenoyl-CoA <=> Acetyl-CoA + 5-Methylhex-4-enoyl-CoA  (cytosol)
   Genes: NODE_26_length_3378_cov_1.158134_1367_396
   KEGG R08091; MetaNetX MNXR111670

17. 3-methylcrotonyl-CoA:acetyl-CoA C-acyltransferase (rxn07884_c0), EC 2.3.1.16
   CoA + 5-Methyl-3-oxo-4-hexenoyl-CoA <=> H+ + Acetyl-CoA + Dimethylacryloyl-CoA  (cytosol)
   Genes: NODE_26_length_3378_cov_1.158134_1367_396
   KEGG R08095; MetaNetX MNXR111674

18. 3-ketoacyl-CoA thiolase (rxn08767_c0), EC 2.3.1.16
   CoA + 3-Oxostearoyl-CoA => H+ + Acetyl-CoA + Palmitoyl-CoA  (cytosol)
   Genes: NODE_26_length_3378_cov_1.158134_1367_396